Arginine biosynthesis - Allobosea sp. RAC05
KEGG pathway bos00220
Organism: Allobosea sp. RAC05 (Prokaryotes > Bacteria > Alphaproteobacteria > Allobosea)
The steps and any description are KEGG's general ones. This genome's genes are matched to them by orthology.
Class: Metabolism > Amino acid metabolism

[Ornithine biosynthesis, glutamate => ornithine (module M00028, complete in this genome)]
(1) L-Glutamate => N-Acetyl-L-glutamate. Acetyl-CoA + L-Glutamate <=> CoA + N-Acetyl-L-glutamate (R00259, EC 2.3.1.1). Catalysed by glutamate N-acetyltransferase / amino-acid N-acetyltransferase: argJ (BSY19_24); N-acetylglutamate synthase: BSY19_73.
(2) N-Acetyl-L-glutamate => N-Acetyl-L-glutamate 5-phosphate. ATP + N-Acetyl-L-glutamate <=> ADP + N-Acetyl-L-glutamate 5-phosphate (R02649, EC 2.7.2.8). Catalysed by acetylglutamate kinase: argB (BSY19_451).
(3) N-Acetyl-L-glutamate 5-phosphate => N-Acetyl-L-glutamate 5-semialdehyde. N-Acetyl-L-glutamate 5-semialdehyde + Orthophosphate + NADP+ <=> N-Acetyl-L-glutamate 5-phosphate + NADPH + H+ (R03443, EC 1.2.1.38). Catalysed by N-acetyl-gamma-glutamyl-phosphate reductase: argC (BSY19_2920), argC (BSY19_2256).
(4) N-Acetyl-L-glutamate 5-semialdehyde => N-Acetylornithine. N-Acetylornithine + 2-Oxoglutarate <=> N-Acetyl-L-glutamate 5-semialdehyde + L-Glutamate (R02283, EC 2.6.1.11). Catalysed by acetylornithine/N-succinyldiaminopimelate aminotransferase: argD (BSY19_358).
(5) N-Acetylornithine => L-Ornithine. N-Acetylornithine + H2O <=> Acetate + L-Ornithine (R00669, EC 3.5.1.16). Catalysed by acetylornithine deacetylase: argE (BSY19_1434), argE (BSY19_362), BSY19_697. Alternatively: N-Acetylornithine + L-Glutamate <=> L-Ornithine + N-Acetyl-L-glutamate (R02282, EC 2.3.1.35). Catalysed by glutamate N-acetyltransferase / amino-acid N-acetyltransferase: argJ.

[Arginine biosynthesis, ornithine => arginine (module M00844, complete in this genome)]
(1) Carbamoyl phosphate + L-Ornithine => L-Citrulline. Carbamoyl phosphate + L-Ornithine <=> Orthophosphate + L-Citrulline (R01398, EC 2.1.3.3). Catalysed by ornithine carbamoyltransferase: argF (BSY19_359).
(2) L-Citrulline + L-Aspartate => N-(L-Arginino)succinate. ATP + L-Citrulline + L-Aspartate <=> AMP + Diphosphate + N-(L-Arginino)succinate (R01954, EC 6.3.4.5). Catalysed by argininosuccinate synthase: argG (BSY19_1206).
(3) N-(L-Arginino)succinate => L-Arginine + Fumarate. N-(L-Arginino)succinate <=> Fumarate + L-Arginine (R01086, EC 4.3.2.1). Catalysed by argininosuccinate lyase: argH (BSY19_2404), argH (BSY19_4274).

[Ornithine-ammonia cycle (module M00978, partly present)]
(1) Ammonia => L-Glutamine. ATP + L-Glutamate + Ammonia <=> ADP + Orthophosphate + L-Glutamine (R00253, EC 6.3.1.2). Catalysed by glutamine synthetase: glnA (BSY19_2667).
(2) L-Glutamine => Carbamoyl phosphate. 2 ATP + L-Glutamine + HCO3- + H2O <=> 2 ADP + Orthophosphate + L-Glutamate + Carbamoyl phosphate (R00575, EC 6.3.5.5). Catalysed by carbamoyl-phosphate synthase large subunit: carB (BSY19_3669); carbamoyl-phosphate synthase small subunit: carA (BSY19_3654).
(3) Carbamoyl phosphate => L-Citrulline. Reaction R01398 (argF), as in step 1 of module M00844.
(4) L-Citrulline => N-(L-Arginino)succinate. Reaction R01954 (argG), as in step 2 of module M00844.
(5) N-(L-Arginino)succinate => L-Arginine. Reaction R01086 (argH), as in step 3 of module M00844.
(6) L-Arginine => CO2 + Ammonia. Reaction R13308. No gene is listed for this step.

[Further reactions]
* N-Acetyl-L-citrulline => L-Citrulline. N-Acetyl-L-citrulline + H2O <=> Acetate + L-Citrulline (R09107, EC 3.5.1.16). Catalysed by acetylornithine deacetylase: argE, BSY19_697.
* L-Arginine => L-Ornithine + Urea. L-Arginine + H2O <=> L-Ornithine + Urea (R00551, EC 3.5.3.1). Catalysed by arginase: rocF (BSY19_2008).
* L-Glutamate <=> Ammonia. L-Glutamate + NAD+ + H2O <=> 2-Oxoglutarate + Ammonia + NADH + H+ (R00243, EC 1.4.1.2). Catalysed by glutamate dehydrogenase: BSY19_278.
* L-Glutamine => Ammonia. L-Glutamine + H2O <=> L-Glutamate + Ammonia (R00256, EC 3.5.1.2, 6.3.5.5). Catalysed by glutaminase: glsA (BSY19_419); carbamoyl-phosphate synthase large subunit: carB; carbamoyl-phosphate synthase small subunit: carA; phosphoribosylformylglycinamidine synthase subunit PurQ / glutaminase: purQ (BSY19_234).
* Urea-1-carboxylate => CO2. Urea-1-carboxylate + H2O <=> 2 CO2 + 2 Ammonia (R00005, EC 3.5.1.54). Catalysed by allophanate hydrolase: atzF (BSY19_3609).
* Urea => Ammonia + HCO3-. Urea + 2 H2O <=> HCO3- + 2 Ammonia (R13420, EC 3.5.1.5). Catalysed by urease subunit alpha: ureC (BSY19_1874); urease subunit gamma/beta: ureB (BSY19_1873).
* 2-Oxoglutarate => L-Glutamate. L-Aspartate + 2-Oxoglutarate <=> Oxaloacetate + L-Glutamate (R00355, EC 2.6.1.1). Catalysed by aspartate aminotransferase: BSY19_3696.

[Modules complete in this genome]
* Ornithine biosynthesis, glutamate => ornithine (M00028)
* Arginine biosynthesis, ornithine => arginine (M00844)
